A KEGG organism pathway
Organism: Mannheimia haemolytica USDA-ARS-USMARC-185 (Prokaryotes > Bacteria > other Gammaproteobacteria > Mannheimia)
The steps and any description are KEGG's general ones. This genome's genes are matched to them by orthology.
Only part of this genome's gene assignments is listed here.

[Genes]
D648_21160: phospho-N-acetylmuramoyl-pentapeptide-transferase [K01000; EC 2.7.8.13]
alr (D648_18360): alanine racemase [K01775; EC 5.1.1.1]
D648_21210: D-alanine--D-alanine ligase [K01921; EC 6.3.2.4]
D648_21150: UDP-N-acetylmuramoyl-tripeptide--D-alanyl-D-alanine ligase [K01929; EC 6.3.2.10]
murG (D648_21190): undecaprenyldiphospho-muramoylpentapeptide beta-N-acetylglucosaminyltransferase [K02563; EC 2.4.1.227]

Name of this pathway: Vancomycin resistance - Mannheimia haemolytica USDA-ARS-USMARC-185
KEGG pathway mht01502
Class: Human Diseases > Drug resistance: antimicrobial
